Aminoacyl-tRNA biosynthesis in Salmonella heidelberg (strain SL476)
Subsystem of Path2Models BMID000000141208, a genome-scale metabolic model of Salmonella heidelberg (strain SL476). It holds 23 reactions and 53 genes.
The model assigns no subsystems; reactions are grouped by the KEGG pathway of their KEGG reaction, so a group may be only a fragment of its pathway. Arrows are two-way because the pipeline did not curate directions.

- H(+) + phosphate + L-selenocysteinyl-tRNA(Sec) <=> selenophosphate + L-seryl-tRNA(Sec) in the intracellular. selenophosphate:L-seryl-tRNASec selenium transferase (EC 2.9.1.1), encoded by SeHA_C4006 or SeHA_C4098 or SeHA_C4847 or MetaCyc_GH9O_4565_MONOMER.
- H(+) + ATP + L-serine + tRNA(Sec) <=> diphosphate(3-) + AMP + L-seryl-tRNA(Sec) in the intracellular. L-serine:tRNASec ligase (AMP-forming) (EC 6.1.1.11), encoded by SeHA_C1062 or MetaCyc_GH9O_2555_MONOMER.
- ATP + L-glutamate + tRNA(Glu) <=> diphosphate(3-) + AMP + L-glutamyl-tRNA(Glu) in the intracellular. L-glutamate:tRNA(Glu) ligase (AMP-forming) (EC 6.1.1.17, 6.1.1.24), encoded by SeHA_C2673 or MetaCyc_GH9O_541_MONOMER.
- H(+) + diphosphate(3-) + AMP + L-isoleucyl-tRNA(Ile) <=> L-isoleucine zwitterion + ATP + tRNA(Ile) in the intracellular. L-Isoleucine:tRNA(Ile) ligase (AMP-forming) (EC 6.1.1.5), encoded by SeHA_C0049 or MetaCyc_GH9O_55_MONOMER.
- H(+) + diphosphate(3-) + AMP + Asn-tRNA(Asn) <=> L-asparagine zwitterion + ATP + tRNA(Asn) in the intracellular. L-Asparagine:tRNA(Asn) ligase (AMP-forming) (EC 6.1.1.22), encoded by SeHA_C1100 or MetaCyc_GH9O_2508_MONOMER.
- H(+) + diphosphate(3-) + AMP + L-histidyl-tRNA(His) <=> L-histidine zwitterion + ATP + tRNA(His) in the intracellular. L-Histidine:tRNA(His) ligase (AMP-forming) (EC 6.1.1.21), encoded by SeHA_C2779 or MetaCyc_GH9O_417_MONOMER.
- H(+) + diphosphate(3-) + AMP + L-phenylalanyl-tRNA(Phe) <=> ATP + tRNA(Phe) + L-phenylalanine in the intracellular. L-Phenylalanine:tRNA(Ala) ligase (AMP-forming) (EC 6.1.1.20), encoded by SeHA_C1465 or SeHA_C1466 or MetaCyc_GH9O_1996_MONOMER or MetaCyc_GH9O_1997_MONOMER.
- 2 H(+) + diphosphate(3-) + AMP + Arg-tRNA(Arg) <=> ATP + L-argininium(1+) + tRNA(Arg) in the intracellular. L-Arginine:tRNA(Arg) ligase (AMP-forming) (EC 6.1.1.19), encoded by SeHA_C2124 or MetaCyc_GH9O_1251_MONOMER.
- H(+) + diphosphate(3-) + AMP + Gln-tRNA(Gln) <=> ATP + L-glutamine zwitterion + tRNA(Gln) in the intracellular. L-Glutamine:tRNA(Gln) ligase (AMP-forming) (EC 6.1.1.18), encoded by SeHA_C0805 or MetaCyc_GH9O_2852_MONOMER.
- H(+) + ATP + L-cysteine zwitterion + tRNA(Cys) <=> diphosphate(3-) + AMP + L-cysteinyl-tRNA(Cys) in the intracellular. L-Cysteine:tRNA(Cys) ligase (AMP-forming) (EC 6.1.1.16), encoded by SeHA_C0645 or MetaCyc_GH9O_3020_MONOMER.
- H(+) + diphosphate(3-) + AMP + glycyl-tRNA(Gly) <=> glycine + ATP + tRNA(Gly) in the intracellular. glycine:tRNA(Gly) ligase (AMP-forming) (EC 6.1.1.14), encoded by SeHA_C3977 or SeHA_C3978 or MetaCyc_GH9O_4527_MONOMER or MetaCyc_GH9O_4528_MONOMER.
- ATP + L-aspartate(1-) + tRNA(Asp) <=> diphosphate(3-) + AMP + L-aspartyl-tRNA(Asn) in the intracellular. L-Aspartate:tRNA(Asp) ligase (AMP-forming) (EC 6.1.1.12, 6.1.1.23), encoded by SeHA_C2115 or MetaCyc_GH9O_1261_MONOMER.
- H(+) + diphosphate(3-) + AMP + L-seryl-tRNA(Ser) <=> ATP + L-serine + tRNA(Ser) in the intracellular. L-Serine:tRNA(Ser) ligase (AMP-forming) (EC 6.1.1.11), encoded by SeHA_C1062 or MetaCyc_GH9O_2555_MONOMER.
- H(+) + diphosphate(3-) + AMP + Met-tRNA(Met) <=> ATP + L-methionine zwitterion + tRNA(Met) in the intracellular. L-Methionine:tRNAMet ligase (AMP-forming) (EC 6.1.1.10), encoded by SeHA_C2389 or MetaCyc_GH9O_864_MONOMER.
- H(+) + diphosphate(3-) + AMP + L-valyl-tRNA(Val) <=> L-valine zwitterion + ATP + tRNA(Val) in the intracellular. L-Valine:tRNAVal ligase (AMP-forming) (EC 6.1.1.9), encoded by SeHA_C4880 or MetaCyc_GH9O_5622_MONOMER.
- H(+) + diphosphate(3-) + AMP + Ala-tRNA(Ala) <=> ATP + L-alanine zwitterion + tRNA(Ala) in the intracellular. L-Alanine:tRNA(Ala) ligase (AMP-forming) (EC 6.1.1.7), encoded by SeHA_C3013 or MetaCyc_GH9O_3505_MONOMER.
- H(+) + ATP + L-lysinium(1+) + MNXM95609 <=> diphosphate(3-) + AMP + L-lysyl-tRNA(Lys) in the intracellular. L-Lysine:tRNALys ligase (AMP-forming) (EC 6.1.1.6), encoded by SeHA_C3271 or SeHA_C4762 or MetaCyc_GH9O_3777_MONOMER or MetaCyc_GH9O_5464_MONOMER.
- H(+) + diphosphate(3-) + AMP + Leu-tRNA(Leu) <=> L-leucine zwitterion + ATP + tRNA(Leu) in the intracellular. L-Leucine:tRNA(Leu) ligase (AMP-forming) (EC 6.1.1.4), encoded by SeHA_C0764 or MetaCyc_GH9O_2895_MONOMER.
- H(+) + diphosphate(3-) + AMP + L-threonyl-tRNA(Thr) <=> L-threonine zwitterion + ATP + tRNA(Thr) in the intracellular. L-Threonine:tRNA(Thr) ligase (AMP-forming) (EC 6.1.1.3), encoded by SeHA_C1461 or MetaCyc_GH9O_2002_MONOMER.
- H(+) + diphosphate(3-) + AMP + L-tryptophyl-tRNA(Trp) <=> ATP + tRNA(Trp) + L-tryptophan zwitterion in the intracellular. L-Tryptophan -tRNA(Trp) ligase (AMP-forming) (EC 6.1.1.2), encoded by SeHA_C3787 or SeHA_C4912 or MetaCyc_GH9O_4321_MONOMER or MetaCyc_GH9O_5660_MONOMER.
- H(+) + diphosphate(3-) + AMP + L-tyrosyl-tRNA(Tyr) <=> ATP + L-tyrosine zwitterion + tRNA(Tyr) in the intracellular. L-Tyrosine:tRNA(Tyr) ligase (AMP-forming) (EC 6.1.1.1), encoded by SeHA_C1619 or MetaCyc_GH9O_1869_MONOMER.
- H(+) + diphosphate(3-) + AMP + L-prolyl-tRNA(Pro) <=> L-proline + ATP + tRNA(Pro) in the intracellular. L-proline:tRNA(Pro) ligase (AMP-forming) (EC 6.1.1.15), encoded by SeHA_C0280 or MetaCyc_GH9O_307_MONOMER.
- (6S)-5,6,7,8-tetrahydrofolate + N-formylmethionyl-tRNA(fMet) <=> 10-formyltetrahydrofolate(2-) + Met-tRNA(Met) in the intracellular. 10-Formyltetrahydrofolate:L-methionyl-tRNA N-formyltransferase (EC 2.1.2.9), encoded by SeHA_C3711.